Glutathione metabolism in Streptococcus suis D12
Subsystem of Path2Models BMID000000142196, a genome-scale metabolic model of Streptococcus suis D12. It holds 9 reactions and 7 genes.
The model assigns no subsystems; reactions are grouped by the KEGG pathway of their KEGG reaction, so a group may be only a fragment of its pathway. Arrows are two-way because the pipeline did not curate directions.

1. 6-phospho-D-gluconate:NADP+ 2-oxidoreductase (decarboxylating), EC 1.1.1.-, 1.1.1.44
   CO(2) + D-ribulose 5-phosphate(2-) + NADPH <-> 6-phosphonatooxy-D-gluconate + NADP(+)  (intracellular)
   Genes: SSUD12_1707
   KEGG R01528

2. D-glucose-6-phosphate:NADP+ 1-oxidoreductase, EC 1.1.1.49
   H(+) + 6-O-phosphono-D-glucono-1,5-lactone + NADPH <-> NADP(+) + beta-D-glucose 6-phosphate(2-)  (intracellular)
   Genes: SSUD12_0748
   KEGG R00835, R02736

3. Isocitrate:NADP+ oxidoreductase (decarboxylating), EC 1.1.1.42
   CO(2) + 2-oxoglutarate + NADPH <-> NADP(+) + isocitrate(3-)  (intracellular)
   Genes: SSUD12_0732
   KEGG R00267

4. glutathione:NADP+ oxidoreductase, EC 1.6.4.2, 1.8.1.7
   H(+) + glutathione disulfide(2-) + NADPH <-> NADP(+) + 2 glutathione  (intracellular)
   Genes: SSUD12_0484
   KEGG R00115

5. glutathione:hydrogen-peroxide oxidoreductase, EC 1.11.1.9
   hydrogen peroxide + 2 glutathione <-> glutathione disulfide(2-) + 2 H2O  (intracellular)
   Genes: SSUD12_1222
   KEGG R00274

6. S-adenosylmethioninamine:spermidine 3-aminopropyltransferase, EC 2.5.1.16, 2.5.1.22
   H(+) + 5'-S-methyl-5'-thioadenosine + spermine(4+) <-> spermidine(3+) + S-adenosylmethioninaminium  (intracellular)
   Genes: SSUD12_1407
   KEGG R02869

7. S-adenosylmethioninamine:putrescine 3-aminopropyltransferase, EC 2.5.1.16
   H(+) + spermidine(3+) + 5'-S-methyl-5'-thioadenosine <-> putrescine + S-adenosylmethioninaminium  (intracellular)
   Genes: SSUD12_1407
   KEGG R01920

8. S-adenosylmethioninamine:cadaverine 3-aminopropyltransferase, EC 2.5.1.16
   H(+) + 5'-S-methyl-5'-thioadenosine + aminopropylcadaverine <-> S-adenosylmethioninaminium + cadaverine  (intracellular)
   Genes: SSUD12_1407
   KEGG R08359

9. L-glutamate:L-cysteine gamma-ligase (ADP-forming), EC 6.3.2.2
   H(+) + L-gamma-glutamyl-L-cysteinate(1-) + ADP + phosphate <-> ATP + L-cysteine zwitterion + L-glutamate  (intracellular)
   Genes: SSUD12_1937
   KEGG R00894